Methane metabolism in an organism or community that the file does not name
Subsystem of gapfilled_cpd15500_c0 (C-CoMP-STC/GEM-mit1002), a genome-scale metabolic model of an organism or community that the file does not name. It holds 7 reactions and 5 genes.
The model file names no subsystems; reactions are grouped by the subsystem or pathway that their identifiers have in BiGG, VMH, KEGG or MetaCyc, so a group may be only a fragment of its pathway.

reaction | equation | compartment | EC | gene rule | PMID
rxn03644_c0: D-arabino-hex-3-ulose-6-phosphate isomerase | D-arabino-6-Phospho-hex-3-ulose ⇌ D-fructose-6-phosphate | cytosol | 5.3.1.27 | - | -
rxn00545_c0: ATP:D-fructose-6-phosphate 1-phosphotransferase | ATP + D-fructose-6-phosphate → ADP + H+ + D-fructose-1,6-bisphosphate | cytosol | 2.7.1.11 | 1912 | -
rxn00549_c0: D-Fructose-1,6-bisphosphate 1-phosphohydrolase | H2O + D-fructose-1,6-bisphosphate → Phosphate + D-fructose-6-phosphate | cytosol | 3.1.3.11 | 162 | -
rxn00786_c0: D-fructose-1,6-bisphosphate D-glyceraldehyde-3-phosphate-lyase (glycerone-phosphate-forming) | D-fructose-1,6-bisphosphate ⇌ Glycerone-phosphate + Glyceraldehyde3-phosphate | cytosol | 4.1.2.13 | 842 | -
rxn04792_c0: S-(hydroxymethyl)glutathione dehydrogenase | NAD + S-(Hydroxymethyl)glutathione ⇌ NADH + H+ + S-Formylglutathione | cytosol | 1.-.-.-, 1.1.1.284 | 2985 | -
rxn00377_c0: S-Formylglutathione hydrolase | H2O + S-Formylglutathione ⇌ GSH + Formate + H+ | cytosol | 3.1.2.12 | 3305 | -
rxn04791_c0: S-(hydroxymethyl)glutathione synthase | GSH + Formaldehyde ⇌ S-(Hydroxymethyl)glutathione | cytosol | 4.4.1.22 | - | -

Genes: 1912, 2985, 162, 842, 3305